Transport [erm, n] in Saccharomyces cerevisiae S288C
Subsystem of The Consensus Genome-Scale Metabolic Model of Yeast (hongzhonglu/digital_cell_course), a genome-scale metabolic model of Saccharomyces cerevisiae S288C. It holds 8 reactions.

reaction | equation | compartment | EC | gene rule | PMID
1-phosphatidyl-1D-myo-inositol (1-16:0, 2-16:1) transport, ER membrane-nucleus | 1-phosphatidyl-1D-myo-inositol (1-16:0, 2-16:1) [endoplasmic reticulum membrane] <-> 1-phosphatidyl-1D-myo-inositol (1-16:0, 2-16:1) [nucleus] | several | - | - | -
1-phosphatidyl-1D-myo-inositol (1-16:1, 2-16:1) transport, ER membrane-nucleus | 1-phosphatidyl-1D-myo-inositol (1-16:1, 2-16:1) [endoplasmic reticulum membrane] <-> 1-phosphatidyl-1D-myo-inositol (1-16:1, 2-16:1) [nucleus] | several | - | - | -
1-phosphatidyl-1D-myo-inositol (1-18:0, 2-16:1) transport, ER membrane-nucleus | 1-phosphatidyl-1D-myo-inositol (1-18:0, 2-16:1) [endoplasmic reticulum membrane] <-> 1-phosphatidyl-1D-myo-inositol (1-18:0, 2-16:1) [nucleus] | several | - | - | -
1-phosphatidyl-1D-myo-inositol (1-18:1, 2-16:1) transport, ER membrane-nucleus | 1-phosphatidyl-1D-myo-inositol (1-18:1, 2-16:1) [endoplasmic reticulum membrane] <-> 1-phosphatidyl-1D-myo-inositol (1-18:1, 2-16:1) [nucleus] | several | - | - | -
1-phosphatidyl-1D-myo-inositol (1-16:0, 2-18:1) transport, ER membrane-nucleus | 1-phosphatidyl-1D-myo-inositol (1-16:0, 2-18:1) [endoplasmic reticulum membrane] <-> 1-phosphatidyl-1D-myo-inositol (1-16:0, 2-18:1) [nucleus] | several | - | - | -
1-phosphatidyl-1D-myo-inositol (1-16:1, 2-18:1) transport, ER membrane-nucleus | 1-phosphatidyl-1D-myo-inositol (1-16:1, 2-18:1) [endoplasmic reticulum membrane] <-> 1-phosphatidyl-1D-myo-inositol (1-16:1, 2-18:1) [nucleus] | several | - | - | -
1-phosphatidyl-1D-myo-inositol (1-18:0, 2-18:1) transport, ER membrane-nucleus | 1-phosphatidyl-1D-myo-inositol (1-18:0, 2-18:1) [endoplasmic reticulum membrane] <-> 1-phosphatidyl-1D-myo-inositol (1-18:0, 2-18:1) [nucleus] | several | - | - | -
1-phosphatidyl-1D-myo-inositol (1-18:1, 2-18:1) transport, ER membrane-nucleus | 1-phosphatidyl-1D-myo-inositol (1-18:1, 2-18:1) [endoplasmic reticulum membrane] <-> 1-phosphatidyl-1D-myo-inositol (1-18:1, 2-18:1) [nucleus] | several | - | - | -